One subsystem of ecoli1 (iGEM-IISERP/Dry-Lab-2021), a genome-scale metabolic model of Escherichia coli str. K-12 substr. MG1655: 138 reactions and 58 genes.

- D-Glucosamine 1-phosphate ⇌ D-Glucosamine 6-phosphate in the cytosol. Phosphoglucosamine mutase (EC 5.4.2.10), encoded by glmM [b3176].
- D-Glutamate ⇌ L-Glutamate in the cytosol. Glutamate racemase (EC 5.1.1.3), encoded by murI [b3967].
- DTDP-4-dehydro-6-deoxy-D-glucose + L-Glutamate → 2-Oxoglutarate + DTDP-4-amino-4,6-dideoxy-D-galactose in the cytosol. DTDP-4-amino-4,6-dideoxy-D-glucose transaminase (EC 2.6.1.59), encoded by wecE [b3791].
- Acetyl-CoA + DTDP-4-amino-4,6-dideoxy-D-galactose → H+ + DTDP-4-acetamido-4,6-dideoxy-D-galactose + Coenzyme A in the cytosol. DTDP-4-amino-4,6-dideoxy-D-glucose acetyltransferase (EC 2.3.1.210), encoded by rffC [b3790].
- Undecaprenyl-diphospho-N-acetylglucosamine-N-acetylmannosaminuronate + DTDP-4-acetamido-4,6-dideoxy-D-galactose → H+ + Undecaprenyl-diphospho N-acetylglucosamine-N-acetylmannosaminuronate-N-acetamido-4,6-dideoxy-D-galactose + DTDP in the cytosol. DTDP-N-4-acetamido-4,6-dideoxy-D-galactose transferase (EC 2.4.1.325), encoded by wecF [b4481].
- H+ + DTTP + D-Glucose 1-phosphate → Diphosphate + DTDPglucose in the cytosol. Glucose-1-phosphate thymidylyltransferase (EC 2.7.7.24), encoded by rfbA [b2039] or rffH [b3789].
- DTDPglucose → DTDP-4-dehydro-6-deoxy-D-glucose + H2O in the cytosol. DTDPglucose 4,6-dehydratase (EC 4.2.1.46), encoded by rffG [b3788] or rfbB [b2041].
- DTDP-4-dehydro-6-deoxy-D-glucose → DTDP-4-dehydro-6-deoxy-L-mannose in the cytosol. DTDP-4-dehydrorhamnose 3,5-epimerase (EC 5.1.3.13), encoded by rfbC [b2038].
- H+ + Nicotinamide adenine dinucleotide phosphate - reduced + DTDP-4-dehydro-6-deoxy-L-mannose → Nicotinamide adenine dinucleotide phosphate + DTDP-L-rhamnose in the cytosol. DTDP-4-dehydrorhamnose reductase (EC 1.1.1.133), encoded by rfbD [b2040].
- UDPgalactose → UDP-D-galacto-1,4-furanose in the cytosol. UDPgalactopyranose mutase (EC 5.4.99.9), encoded by glf [b2036].
- H+ + UTP + D-Glucose 1-phosphate → Diphosphate + UDPglucose in the cytosol. UTP-glucose-1-phosphate uridylyltransferase (irreversible) (EC 2.7.7.64, 2.7.7.9), encoded by galU [b1236].
- 2 Nicotinamide adenine dinucleotide + UDPglucose + H2O → 3 H+ + 2 Nicotinamide adenine dinucleotide - reduced + UDP-D-glucuronate in the cytosol. UDPglucose 6-dehydrogenase (EC 1.1.1.22), encoded by ugd [b2028].
- UDPglucose + Undecaprenyl phosphate ⇌ Undecaprenol-diphosphate-glucose + UMP in the cytosol. Undecaprenyl-phosphate glucose phosphotransferase, encoded by wcaJ [b2047].
- D-Glucosamine 1-phosphate + Acetyl-CoA → H+ + N-Acetyl-D-glucosamine 1-phosphate + Coenzyme A in the cytosol. Glucosamine-1-phosphate N-acetyltransferase (EC 2.3.1.157, 2.3.1.4), encoded by glmU [b3730].
- H+ + N-Acetyl-D-glucosamine 1-phosphate + UTP → Diphosphate + UDP-N-acetyl-D-glucosamine in the cytosol. UDP-N-acetylglucosamine diphosphorylase (EC 2.7.7.23), encoded by glmU [b3730].
- Phosphoenolpyruvate + UDP-N-acetyl-D-glucosamine → Phosphate + UDP-N-acetyl-3-O-(1-carboxyvinyl)-D-glucosamine in the cytosol. UDP-N-acetylglucosamine 1-carboxyvinyltransferase (EC 2.5.1.7), encoded by murA [b3189].
- H+ + UDP-N-acetyl-3-O-(1-carboxyvinyl)-D-glucosamine + Nicotinamide adenine dinucleotide phosphate - reduced → UDP-N-acetylmuramate + Nicotinamide adenine dinucleotide phosphate in the cytosol. UDP-N-acetylenolpyruvoylglucosamine reductase (EC 1.3.1.98), encoded by murB [b3972].
- UDP-N-acetylmuramate + ATP + L-Alanine → H+ + ADP + Phosphate + UDP-N-acetylmuramoyl-L-alanine in the cytosol. UDP-N-acetylmuramoyl-L-alanine synthetase (EC 6.3.2.8), encoded by murC [b0091].
- ATP + UDP-N-acetylmuramoyl-L-alanine + D-Glutamate → H+ + ADP + Phosphate + UDP-N-acetylmuramoyl-L-alanyl-D-glutamate in the cytosol. UDP-N-acetylmuramoyl-L-alanyl-D-glutamate synthetase (EC 6.3.2.9), encoded by murD [b0088].
- ATP + Meso-2,6-Diaminoheptanedioate + UDP-N-acetylmuramoyl-L-alanyl-D-glutamate → H+ + ADP + Phosphate + UDP-N-acetylmuramoyl-L-alanyl-D-gamma-glutamyl-meso-2,6-diaminopimelate in the cytosol. UDP-N-acetylmuramoyl-L-alanyl-D-glutamyl-meso-2,6-diaminopimelate synthetase (EC 6.3.2.13), encoded by murE [b0085].
- ATP + UDP-N-acetylmuramoyl-L-alanyl-D-gamma-glutamyl-meso-2,6-diaminopimelate + D-Alanyl-D-alanine → H+ + ADP + Phosphate + UDP-N-acetylmuramoyl-L-alanyl-D-glutamyl-meso-2,6-diaminopimeloyl-D-alanyl-D-alanine in the cytosol. UDP-N-acetylmuramoyl-L-alanyl-D-glutamyl-meso-2,6-diaminopimeloyl-D-alanyl-D-alanine synthetase (EC 6.3.2.10), encoded by murF [b0086].
- UDP-N-acetylmuramoyl-L-alanyl-D-glutamyl-meso-2,6-diaminopimeloyl-D-alanyl-D-alanine + Undecaprenyl phosphate → UMP + Undecaprenyl-diphospho-N-acetylmuramoyl-L-alanyl-D-glutamyl-meso-2,6-diaminopimeloyl-D-alanyl-D-alanine in the cytosol. Phospho-N-acetylmuramoyl-pentapeptide-transferase (meso-2,6-diaminopimelate) (EC 2.7.8.13), encoded by mraY [b0087].
- Undecaprenyl-diphospho-N-acetylmuramoyl-L-alanyl-D-glutamyl-meso-2,6-diaminopimeloyl-D-alanyl-D-alanine + UDP-N-acetyl-D-glucosamine → H+ + Undecaprenyl-diphospho-N-acetylmuramoyl-(N-acetylglucosamine)-L-ala-D-glu-meso-2,6-diaminopimeloyl-D-ala-D-ala + UDP in the cytosol. UDP-N-acetylglucosamine-N-acetylmuramyl-(pentapeptide)pyrophosphoryl-undecaprenol N-acetylglucosamine transferase (EC 2.4.1.227), encoded by murG [b0090].
- UDP-N-acetyl-D-glucosamine ⇌ UDP-N-acetyl-D-mannosamine in the cytosol. UDP-N-acetylglucosamine 2-epimerase (EC 5.1.3.14), encoded by wecB [b3786].
- 2 Nicotinamide adenine dinucleotide + UDP-N-acetyl-D-mannosamine + H2O → 3 H+ + UDP-N-acetyl-D-mannosaminouronate + 2 Nicotinamide adenine dinucleotide - reduced in the cytosol. UDP-N-acetyl-D-mannosamine oxidoreductase (EC 1.1.1.336), encoded by wecC [b3787].
- UDP-N-acetyl-D-mannosaminouronate + Undecaprenyl diphospho N-acetyl-glucosamine → H+ + Undecaprenyl-diphospho-N-acetylglucosamine-N-acetylmannosaminuronate + UDP in the cytosol. UDP-N-acetyl-D-mannosaminuronic acid transferase (EC 2.4.1.180), encoded by rffM [b3794].
- UDP-N-acetyl-D-glucosamine + Undecaprenyl phosphate → UMP + Undecaprenyl diphospho N-acetyl-glucosamine in the cytosol. UDP-N-acetylglucosamine:undecaprenylphosphate N-acetylglucosamine -1-phosphate transferase, encoded by wecA [b3784].
- Poly-?-1,6-N-acetyl-D-glucosamine + UDP ⇌ UDP-N-acetyl-D-glucosamine in the cytosol. Poly-?-1,6-N-acetyl-D-glucosamine synthase, encoded by pgaD [b1021] and pgaC [b1022].
- L-Glutamine + D-Fructose 6-phosphate → L-Glutamate + D-Glucosamine 6-phosphate in the cytosol. Glutamine-fructose-6-phosphate transaminase (EC 2.6.1.16), encoded by glmS [b3729].
- Ethanolamine → Ammonium + Acetaldehyde in the cytosol. Ethanolamine ammonia-lyase (EC 4.3.1.7), encoded by eutB [b2441] and eutC [b2440].
- 1D-myo-Inositol 1-phosphate + H2O → Phosphate + Myo-Inositol in the cytosol. Myo-inositol 1-phosphatase (EC 3.1.3.25), encoded by suhB [b2533].
- Hexadecanoate (n-C16:0) [periplasm] + H+ [periplasm] + ATP [cytosol] + Coenzyme A [cytosol] → H+ [cytosol] + Diphosphate [cytosol] + Palmitoyl-CoA (n-C16:0CoA) [cytosol] + AMP [cytosol]. Fatty-acid-CoA ligase (hexadecanoate transport via vectoral Co-A coupling), encoded by fadK [b1701] or fadD [b1805].
- Palmitoyl-CoA (n-C16:0CoA) + H2O → H+ + Hexadecanoate (n-C16:0) + Coenzyme A in the cytosol. Fatty-acid-CoA thioesterase (hexadecanoate) (EC 3.1.2.2, 3.1.2.22), encoded by tesB [b0452].
- ATP + Hexadecanoate (n-C16:0) + Acyl carrier protein → Diphosphate + AMP + Palmitoyl-ACP (n-C16:0ACP) in the cytosol. Acyl-[acyl-carrier-protein] synthetase  (n-C16:0) (EC 6.2.1.20), encoded by acpP [b1094] and aas [b2836].
- H+ + Malonyl-[acyl-carrier protein] + Palmitoyl-ACP (n-C16:0ACP) → 3-Oxooctadecanoyl-[acyl-carrier protein] + CO2 + Acyl carrier protein in the cytosol. 3-oxoacyl-[acyl-carrier-protein] synthase (n-C18:0) (EC 2.3.1.41), encoded by fabF [b1095] or fabB [b2323].
- H+ + Nicotinamide adenine dinucleotide phosphate - reduced + 3-Oxooctadecanoyl-[acyl-carrier protein] ⇌ (R)-3-Hydroxyoctadecanoyl-[acyl-carrier protein] + Nicotinamide adenine dinucleotide phosphate in the cytosol. 3-oxoacyl-[acyl-carrier-protein] reductase (n-C18:0) (EC 1.1.1.100), encoded by fabG [b1093].
- (R)-3-Hydroxyoctadecanoyl-[acyl-carrier protein] → Trans-octadec-2-enoyl-[acyl-carrier protein] + H2O in the cytosol. 3-hydroxyacyl-[acyl-carrier-protein] dehydratase (n-C18:0) (EC 2.3.1.-, 4.2.1.-, 4.2.1.61), encoded by fabA [b0954] or fabZ [b0180].
- H+ + Trans-octadec-2-enoyl-[acyl-carrier protein] + Nicotinamide adenine dinucleotide - reduced → Nicotinamide adenine dinucleotide + Octadecanoyl-ACP (n-C18:0ACP) in the cytosol. Enoyl-[acyl-carrier-protein] reductase (NADH) (n-C18:0) (EC 1.3.1.9), encoded by fabI [b1288].
- H+ + Trans-octadec-2-enoyl-[acyl-carrier protein] + Nicotinamide adenine dinucleotide phosphate - reduced → Nicotinamide adenine dinucleotide phosphate + Octadecanoyl-ACP (n-C18:0ACP) in the cytosol. Enoyl-[acyl-carrier-protein] reductase (NADPH) (n-C18:0) (EC 1.3.1.10), encoded by fabI [b1288].
- ATP + Tetradecanoate (n-C14:0) + Acyl carrier protein → Diphosphate + AMP + Myristoyl-ACP (n-C14:0ACP) in the cytosol. Acyl-[acyl-carrier-protein] synthetase (n-C14:0) (EC 6.2.1.20), encoded by acpP [b1094] and aas [b2836].
- H+ + Malonyl-[acyl-carrier protein] + Myristoyl-ACP (n-C14:0ACP) → 3-Oxohexadecanoyl-[acyl-carrier protein] + CO2 + Acyl carrier protein in the cytosol. 3-oxoacyl-[acyl-carrier-protein] synthase (n-C16:0) (EC 2.3.1.86), encoded by fabB [b2323] or fabF [b1095].
- H+ + Nicotinamide adenine dinucleotide phosphate - reduced + 3-Oxohexadecanoyl-[acyl-carrier protein] ⇌ Nicotinamide adenine dinucleotide phosphate + R-3-hydroxypalmitoyl-[acyl-carrier protein] in the cytosol. 3-oxoacyl-[acyl-carrier-protein] reductase (n-C16:0) (EC 1.1.1.100, 2.3.1.-, 2.3.1.85), encoded by fabG [b1093].
- R-3-hydroxypalmitoyl-[acyl-carrier protein] → Trans-Hexadec-2-enoyl-[acyl-carrier protein] + H2O in the cytosol. 3-hydroxyacyl-[acyl-carrier-protein] dehydratase (n-C16:0) (EC 2.3.1.-, 2.3.1.85, 2.3.1.86), encoded by fabA [b0954] or fabZ [b0180].
- H+ + Trans-Hexadec-2-enoyl-[acyl-carrier protein] + Nicotinamide adenine dinucleotide phosphate - reduced → Nicotinamide adenine dinucleotide phosphate + Palmitoyl-ACP (n-C16:0ACP) in the cytosol. Enoyl-[acyl-carrier-protein] reductase (NADPH) (n-C16:0) (EC 1.3.1.10), encoded by fabI [b1288].
- H2O + Palmitoyl-ACP (n-C16:0ACP) → H+ + Hexadecanoate (n-C16:0) + Acyl carrier protein in the cytosol. Fatty-acyl-ACP hydrolase (EC 3.1.2.14), encoded by acpH [b0404].
- ATP + Tetradecenoate (n-C14:1) + Acyl carrier protein → Cis-tetradec-7-enoyl-[acyl-carrier protein] (n-C14:1) + Diphosphate + AMP in the cytosol. Acyl-[acyl-carrier-protein] synthetase  (n-C14:1) (EC 6.2.1.20), encoded by acpP [b1094] and aas [b2836].
- H+ + Cis-tetradec-7-enoyl-[acyl-carrier protein] (n-C14:1) + Malonyl-[acyl-carrier protein] → 3-oxo-cis-palm-9-eoyl-[acyl-carrier protein] + CO2 + Acyl carrier protein in the cytosol. 3-oxoacyl-[acyl-carrier-protein] synthase (n-C16:1) (EC 2.3.1.41), encoded by fabB [b2323].
- H+ + 3-oxo-cis-palm-9-eoyl-[acyl-carrier protein] + Nicotinamide adenine dinucleotide phosphate - reduced → (R)-3-hydroxy-cis-palm-9-eoyl-[acyl-carrier protein] + Nicotinamide adenine dinucleotide phosphate in the cytosol. 3-oxoacyl-[acyl-carrier-protein] reductase (n-C16:1) (EC 1.1.1.100), encoded by fabG [b1093].
- (R)-3-hydroxy-cis-palm-9-eoyl-[acyl-carrier protein] → Trans-3-cis-9-palmitoleoyl-[acyl-carrier protein] + H2O in the cytosol. 3-hydroxyacyl-[acyl-carrier-protein] dehydratase (n-C16:1) (EC 4.2.1.61), encoded by fabA [b0954] or fabZ [b0180].
- H+ + Trans-3-cis-9-palmitoleoyl-[acyl-carrier protein] + Nicotinamide adenine dinucleotide - reduced → Nicotinamide adenine dinucleotide + Cis-hexadec-9-enoyl-[acyl-carrier protein] (n-C16:1) in the cytosol. Enoyl-[acyl-carrier-protein] reductase (NADH) (n-C16:1) (EC 1.3.1.9), encoded by fabI [b1288].
- H+ + Cis-hexadec-9-enoyl-[acyl-carrier protein] (n-C16:1) + Malonyl-[acyl-carrier protein] → 3-oxo-cis-vacc-11-enoyl-[acyl-carrier protein] + CO2 + Acyl carrier protein in the cytosol. 3-oxoacyl-[acyl-carrier-protein] synthase (n-C18:1) (EC 2.3.1.179), encoded by fabF [b1095].
- H+ + 3-oxo-cis-vacc-11-enoyl-[acyl-carrier protein] + Nicotinamide adenine dinucleotide phosphate - reduced → Nicotinamide adenine dinucleotide phosphate + (R)-3-hydroxy-cis-vacc-11-enoyl-[acyl-carrier protein] in the cytosol. 3-oxoacyl-[acyl-carrier-protein] reductase (n-C18:1) (EC 1.1.1.100), encoded by fabG [b1093].
- (R)-3-hydroxy-cis-vacc-11-enoyl-[acyl-carrier protein] → Trans-3-cis-11-vacceoyl-[acyl-carrier protein] + H2O in the cytosol. 3-hydroxyacyl-[acyl-carrier-protein] dehydratase (n-C18:1) (EC 4.2.1.61), encoded by fabA [b0954] or fabZ [b0180].
- H+ + Trans-3-cis-11-vacceoyl-[acyl-carrier protein] + Nicotinamide adenine dinucleotide - reduced → Nicotinamide adenine dinucleotide + Cis-octadec-11-enoyl-[acyl-carrier protein] (n-C18:1) in the cytosol. Enoyl-[acyl-carrier-protein] reductase (NADH) (n-C18:1) (EC 1.3.1.9), encoded by fabI [b1288].
- H+ + Trans-3-cis-11-vacceoyl-[acyl-carrier protein] + Nicotinamide adenine dinucleotide phosphate - reduced → Nicotinamide adenine dinucleotide phosphate + Cis-octadec-11-enoyl-[acyl-carrier protein] (n-C18:1) in the cytosol. Enoyl-[acyl-carrier-protein] reductase (NADPH) (n-C18:1) (EC 1.3.1.10), encoded by fabI [b1288].
- Hexadecenoate (n-C16:1) + ATP + Acyl carrier protein → Cis-hexadec-9-enoyl-[acyl-carrier protein] (n-C16:1) + Diphosphate + AMP in the cytosol. Acyl-[acyl-carrier-protein] synthetase  (n-C16:1), encoded by aas [b2836] and acpP [b1094].
- Cis-hexadec-9-enoyl-[acyl-carrier protein] (n-C16:1) + H2O → H+ + Hexadecenoate (n-C16:1) + Acyl carrier protein in the cytosol. Fatty-acyl-ACP hydrolase (EC 3.1.2.14), encoded by acpH [b0404].
- Octadecenoate (n-C18:1) + ATP + Acyl carrier protein → Diphosphate + Cis-octadec-11-enoyl-[acyl-carrier protein] (n-C18:1) + AMP in the cytosol. Acyl-[acyl-carrier-protein] synthetase  (n-C18:1), encoded by acpP [b1094] and aas [b2836].
- Decanoate (n-C10:0) + ATP + Acyl carrier protein → Diphosphate + Decanoyl-ACP (n-C10:0ACP) + AMP in the cytosol. Acyl-[acyl-carrier-protein] synthetase  (n-C10:0) (EC 6.2.1.20), encoded by acpP [b1094] and aas [b2836].
- H+ + Decanoyl-ACP (n-C10:0ACP) + Malonyl-[acyl-carrier protein] → 3-Oxododecanoyl-[acyl-carrier protein] + CO2 + Acyl carrier protein in the cytosol. 3-oxoacyl-[acyl-carrier-protein] synthase (n-C12:0) (EC 2.3.1.86), encoded by fabF [b1095] or fabB [b2323].
- H+ + Nicotinamide adenine dinucleotide phosphate - reduced + 3-Oxododecanoyl-[acyl-carrier protein] ⇌ Nicotinamide adenine dinucleotide phosphate + (R)-3-Hydroxydodecanoyl-[acyl-carrier protein] in the cytosol. 3-oxoacyl-[acyl-carrier-protein] reductase (n-C12:0) (EC 1.1.1.100, 2.3.1.-, 2.3.1.85), encoded by fabG [b1093].
- (R)-3-Hydroxydodecanoyl-[acyl-carrier protein] → H2O + Trans-Dodec-2-enoyl-[acyl-carrier protein] in the cytosol. 3-hydroxyacyl-[acyl-carrier-protein] dehydratase (n-C12:0) (EC 2.3.1.-, 2.3.1.85, 2.3.1.86), encoded by fabZ [b0180] or fabA [b0954].
- H+ + Trans-Dodec-2-enoyl-[acyl-carrier protein] + Nicotinamide adenine dinucleotide phosphate - reduced → Nicotinamide adenine dinucleotide phosphate + Dodecanoyl-ACP (n-C12:0ACP) in the cytosol. Enoyl-[acyl-carrier-protein] reductase (NADPH) (n-C12:0) (EC 2.3.1.86), encoded by fabI [b1288].
- H+ + Dodecanoyl-ACP (n-C12:0ACP) + Malonyl-[acyl-carrier protein] → 3-Oxotetradecanoyl-[acyl-carrier protein] + CO2 + Acyl carrier protein in the cytosol. 3-oxoacyl-[acyl-carrier-protein] synthase (n-C14:0) (EC 2.3.1.86), encoded by fabB [b2323] or fabF [b1095].
- H+ + Nicotinamide adenine dinucleotide phosphate - reduced + 3-Oxotetradecanoyl-[acyl-carrier protein] ⇌ Nicotinamide adenine dinucleotide phosphate + (R)-3-Hydroxytetradecanoyl-[acyl-carrier protein] in the cytosol. 3-oxoacyl-[acyl-carrier-protein] reductase (n-C14:0) (EC 1.1.1.100, 2.3.1.-, 2.3.1.85), encoded by fabG [b1093].
- (R)-3-Hydroxytetradecanoyl-[acyl-carrier protein] → H2O + Trans-Tetradec-2-enoyl-[acyl-carrier protein] in the cytosol. 3-hydroxyacyl-[acyl-carrier-protein] dehydratase (n-C14:0) (EC 2.3.1.-, 2.3.1.85, 2.3.1.86), encoded by fabA [b0954] or fabZ [b0180].
- H+ + Trans-Tetradec-2-enoyl-[acyl-carrier protein] + Nicotinamide adenine dinucleotide - reduced → Nicotinamide adenine dinucleotide + Myristoyl-ACP (n-C14:0ACP) in the cytosol. Enoyl-[acyl-carrier-protein] reductase (NADH) (n-C14:0) (EC 2.3.1.-), encoded by fabI [b1288].
- H2O + Myristoyl-ACP (n-C14:0ACP) → H+ + Tetradecanoate (n-C14:0) + Acyl carrier protein in the cytosol. Fatty-acyl-ACP hydrolase (EC 3.1.2.14), encoded by acpH [b0404].
- Octanoate (n-C8:0) + ATP + Acyl carrier protein → Diphosphate + Octanoyl-ACP (n-C8:0ACP) + AMP in the cytosol. Acyl-[acyl-carrier-protein] synthetase  (n-C8:0) (EC 6.2.1.), encoded by acpP [b1094] and aas [b2836].
- H+ + Octanoyl-ACP (n-C8:0ACP) + Malonyl-[acyl-carrier protein] → 3-Oxodecanoyl-[acyl-carrier protein] + CO2 + Acyl carrier protein in the cytosol. 3-oxoacyl-[acyl-carrier-protein] synthase (n-C10:0) (EC 2.3.1.86), encoded by fabB [b2323] or fabF [b1095].
- H+ + 3-Oxodecanoyl-[acyl-carrier protein] + Nicotinamide adenine dinucleotide phosphate - reduced ⇌ Nicotinamide adenine dinucleotide phosphate + (R)-3-Hydroxydecanoyl-[acyl-carrier protein] in the cytosol. 3-oxoacyl-[acyl-carrier-protein] reductase (n-C10:0) (EC 1.1.1.100, 2.3.1.-, 2.3.1.85), encoded by fabG [b1093].
- (R)-3-Hydroxydecanoyl-[acyl-carrier protein] → Trans-Dec-2-enoyl-[acyl-carrier protein] + H2O in the cytosol. 3-hydroxyacyl-[acyl-carrier-protein] dehydratase (n-C10:0) (EC 2.3.1.-, 2.3.1.85, 2.3.1.86), encoded by fabA [b0954] or fabZ [b0180].
- Trans-Dec-2-enoyl-[acyl-carrier protein] ⇌ Cis-dec-3-enoyl-[acyl-carrier protein] (n-C10:1) in the cytosol. Trans-2-decenoyl-ACP isomerase, encoded by fabA [b0954].
- H+ + Malonyl-[acyl-carrier protein] + Cis-dec-3-enoyl-[acyl-carrier protein] (n-C10:1) → 3-oxo-cis-dodec-5-enoyl-[acyl-carrier protein] + CO2 + Acyl carrier protein in the cytosol. 3-oxoacyl-[acyl-carrier-protein] synthase (n-C12:1) (EC 2.3.1.41), encoded by fabB [b2323].
- 3-oxo-cis-dodec-5-enoyl-[acyl-carrier protein] + H+ + Nicotinamide adenine dinucleotide phosphate - reduced → Nicotinamide adenine dinucleotide phosphate + (R)-3-hydroxy-cis-dodec-5-enoyl-[acyl-carrier protein] in the cytosol. 3-oxoacyl-[acyl-carrier-protein] reductase (n-C12:1) (EC 1.1.1.100), encoded by fabG [b1093].
- (R)-3-hydroxy-cis-dodec-5-enoyl-[acyl-carrier protein] → Trans-3-cis-5-dodecenoyl-[acyl-carrier protein] + H2O in the cytosol. 3-hydroxyacyl-[acyl-carrier-protein] dehydratase (n-C12:1) (EC 4.2.1.61), encoded by fabA [b0954] or fabZ [b0180].
- H+ + Trans-3-cis-5-dodecenoyl-[acyl-carrier protein] + Nicotinamide adenine dinucleotide phosphate - reduced → Nicotinamide adenine dinucleotide phosphate + Cis-dodec-5-enoyl-[acyl-carrier protein] (n-C12:1) in the cytosol. Enoyl-[acyl-carrier-protein] reductase (NADPH) (n-C12:1) (EC 1.3.1.10), encoded by fabI [b1288].
- H+ + Cis-dodec-5-enoyl-[acyl-carrier protein] (n-C12:1) + Malonyl-[acyl-carrier protein] → CO2 + 3-oxo-cis-myristol-7-eoyl-[acyl-carrier protein] + Acyl carrier protein in the cytosol. 3-oxoacyl-[acyl-carrier-protein] synthase (n-C14:1) (EC 2.3.1.41), encoded by fabB [b2323].
- H+ + Nicotinamide adenine dinucleotide phosphate - reduced + 3-oxo-cis-myristol-7-eoyl-[acyl-carrier protein] → Nicotinamide adenine dinucleotide phosphate + (R)-3-hydroxy-cis-myristol-7-eoyl-[acyl-carrier protein] in the cytosol. 3-oxoacyl-[acyl-carrier-protein] reductase (n-C14:1) (EC 1.1.1.100), encoded by fabG [b1093].
- (R)-3-hydroxy-cis-myristol-7-eoyl-[acyl-carrier protein] → Trans-3-cis-7-myristoleoyl-[acyl-carrier protein] + H2O in the cytosol. 3-hydroxyacyl-[acyl-carrier-protein] dehydratase (n-C14:1) (EC 4.2.1.61), encoded by fabA [b0954] or fabZ [b0180].
- H+ + Trans-3-cis-7-myristoleoyl-[acyl-carrier protein] + Nicotinamide adenine dinucleotide phosphate - reduced → Cis-tetradec-7-enoyl-[acyl-carrier protein] (n-C14:1) + Nicotinamide adenine dinucleotide phosphate in the cytosol. Enoyl-[acyl-carrier-protein] reductase (NADPH) (n-C14:1) (EC 1.3.1.10), encoded by fabI [b1288].
- Cis-tetradec-7-enoyl-[acyl-carrier protein] (n-C14:1) + H2O → H+ + Tetradecenoate (n-C14:1) + Acyl carrier protein in the cytosol. Fatty-acyl-ACP hydrolase (EC 3.1.2.14), encoded by acpH [b0404].
- Octadecanoate (n-C18:0) + ATP + Acyl carrier protein → Diphosphate + Octadecanoyl-ACP (n-C18:0ACP) + AMP in the cytosol. Acyl-[acyl-carrier-protein] synthetase  (n-C18:0) (EC 6.2.1.20), encoded by acpP [b1094] and aas [b2836].
- ATP + Dodecanoate (n-C12:0) + Acyl carrier protein → Diphosphate + Dodecanoyl-ACP (n-C12:0ACP) + AMP in the cytosol. Acyl-[acyl-carrier-protein] synthetase  (n-C12:0) (EC 6.2.1.), encoded by acpP [b1094] and aas [b2836].
- H2O + Dodecanoyl-ACP (n-C12:0ACP) → H+ + Dodecanoate (n-C12:0) + Acyl carrier protein in the cytosol. Fatty-acyl-ACP hydrolase (EC 3.1.2.21), encoded by acpH [b0404].
- H+ + Trans-3-cis-7-myristoleoyl-[acyl-carrier protein] + Nicotinamide adenine dinucleotide - reduced → Nicotinamide adenine dinucleotide + Cis-tetradec-7-enoyl-[acyl-carrier protein] (n-C14:1) in the cytosol. Enoyl-[acyl-carrier-protein] reductase (NADH) (n-C14:1) (EC 1.3.1.9), encoded by fabI [b1288].
- H+ + Trans-3-cis-5-dodecenoyl-[acyl-carrier protein] + Nicotinamide adenine dinucleotide - reduced → Nicotinamide adenine dinucleotide + Cis-dodec-5-enoyl-[acyl-carrier protein] (n-C12:1) in the cytosol. Enoyl-[acyl-carrier-protein] reductase (NADH) (n-C12:1) (EC 1.3.1.9), encoded by fabI [b1288].
- H+ + Trans-Dec-2-enoyl-[acyl-carrier protein] + Nicotinamide adenine dinucleotide phosphate - reduced → Nicotinamide adenine dinucleotide phosphate + Decanoyl-ACP (n-C10:0ACP) in the cytosol. Enoyl-[acyl-carrier-protein] reductase (NADPH) (n-C10:0) (EC 2.3.1.86), encoded by fabI [b1288].
- H2O + Decanoyl-ACP (n-C10:0ACP) → Decanoate (n-C10:0) + H+ + Acyl carrier protein in the cytosol. Fatty-acyl-ACP hydrolase (EC 3.1.2.21), encoded by acpH [b0404].
- H+ + Trans-Dec-2-enoyl-[acyl-carrier protein] + Nicotinamide adenine dinucleotide - reduced → Nicotinamide adenine dinucleotide + Decanoyl-ACP (n-C10:0ACP) in the cytosol. Enoyl-[acyl-carrier-protein] reductase (NADH) (n-C10:0) (EC 2.3.1.-), encoded by fabI [b1288].
- Octanoyl-ACP (n-C8:0ACP) + H2O → H+ + Octanoate (n-C8:0) + Acyl carrier protein in the cytosol. Fatty-acyl-ACP hydrolase (EC 3.1.2.21), encoded by acpH [b0404].
- H+ + Trans-Tetradec-2-enoyl-[acyl-carrier protein] + Nicotinamide adenine dinucleotide phosphate - reduced → Nicotinamide adenine dinucleotide phosphate + Myristoyl-ACP (n-C14:0ACP) in the cytosol. Enoyl-[acyl-carrier-protein] reductase (NADPH) (n-C14:0) (EC 2.3.1.86), encoded by fabI [b1288].
- H+ + Trans-Dodec-2-enoyl-[acyl-carrier protein] + Nicotinamide adenine dinucleotide - reduced → Nicotinamide adenine dinucleotide + Dodecanoyl-ACP (n-C12:0ACP) in the cytosol. Enoyl-[acyl-carrier-protein] reductase (NADH) (n-C12:0) (EC 2.3.1.-), encoded by fabI [b1288].
- H+ + Trans-3-cis-9-palmitoleoyl-[acyl-carrier protein] + Nicotinamide adenine dinucleotide phosphate - reduced → Cis-hexadec-9-enoyl-[acyl-carrier protein] (n-C16:1) + Nicotinamide adenine dinucleotide phosphate in the cytosol. Enoyl-[acyl-carrier-protein] reductase (NADPH) (n-C16:1) (EC 1.3.1.10), encoded by fabI [b1288].
- H+ + Trans-Hexadec-2-enoyl-[acyl-carrier protein] + Nicotinamide adenine dinucleotide - reduced → Nicotinamide adenine dinucleotide + Palmitoyl-ACP (n-C16:0ACP) in the cytosol. Enoyl-[acyl-carrier-protein] reductase (NADH) (n-C16:0) (EC 1.3.1.9), encoded by fabI [b1288].
- H+ [periplasm] + ATP [cytosol] + Octadecanoate (n-C18:0) [periplasm] + Coenzyme A [cytosol] → H+ [cytosol] + Diphosphate [cytosol] + Stearoyl-CoA (n-C18:0CoA) [cytosol] + AMP [cytosol]. Fatty-acid-CoA ligase (octadecanoate transport via vectoral Co-A coupling), encoded by fadK [b1701] or fadD [b1805].
- H2O + Stearoyl-CoA (n-C18:0CoA) → H+ + Octadecanoate (n-C18:0) + Coenzyme A in the cytosol. Fatty-acid-CoA thioesterase (octadecanoate) (EC 3.1.2.2), encoded by tesB [b0452].
- Undecaprenyl diphosphate + H2O → H+ + Phosphate + Undecaprenyl phosphate in the cytosol. Undecaprenyl-diphosphatase, encoded by ybjG [b0841] or pgpB [b1278] or bacA [b3057].
- Undecaprenyl diphosphate + H2O → H+ + Undecaprenyl phosphate + Phosphate in the periplasm. Undecaprenyl-diphosphatase (periplasm), encoded by pgpB [b1278] or bacA [b3057] or ybjG [b0841].
- H+ [periplasm] + ATP [cytosol] + Octanoate (n-C8:0) [periplasm] + Coenzyme A [cytosol] → H+ [cytosol] + Octanoyl-CoA (n-C8:0CoA) [cytosol] + Diphosphate [cytosol] + AMP [cytosol]. Fatty-acid-CoA ligase (octanoate transport via vectoral Co-A coupling), encoded by fadD [b1805] or fadK [b1701].
- Octanoyl-CoA (n-C8:0CoA) + H2O → H+ + Octanoate (n-C8:0) + Coenzyme A in the cytosol. Fatty-acid-CoA thioesterase (octanoate), encoded by tesB [b0452].
- H+ [periplasm] + ATP [cytosol] + Hexanoate (n-C6:0) [periplasm] + Coenzyme A [cytosol] → H+ [cytosol] + Diphosphate [cytosol] + Hexanoyl-CoA (n-C6:0CoA) [cytosol] + AMP [cytosol]. Fatty-acid-CoA ligase (hexanoate transport via vectoral Co-A coupling), encoded by fadD [b1805] or fadK [b1701].
- H2O + Hexanoyl-CoA (n-C6:0CoA) → H+ + Hexanoate (n-C6:0) + Coenzyme A in the cytosol. Fatty-acid-CoA thioesterase (hexanoate), encoded by tesB [b0452].
- H+ [periplasm] + ATP [cytosol] + Coenzyme A [cytosol] + Decanoate (n-C10:0) [periplasm] → H+ [cytosol] + Diphosphate [cytosol] + Decanoyl-CoA (n-C10:0CoA) [cytosol] + AMP [cytosol]. Fatty-acid-CoA ligase (decanoate transport via vectoral Co-A coupling), encoded by fadD [b1805] or fadK [b1701].
- H2O + Decanoyl-CoA (n-C10:0CoA) → Decanoate (n-C10:0) + H+ + Coenzyme A in the cytosol. Fatty-acid-CoA thioesterase (decanoate) (EC 3.1.2.2), encoded by tesB [b0452].
- H+ [periplasm] + ATP [cytosol] + Dodecanoate (n-C12:0) [periplasm] + Coenzyme A [cytosol] → H+ [cytosol] + Dodecanoyl-CoA (n-C12:0CoA) [cytosol] + Diphosphate [cytosol] + AMP [cytosol]. Fatty-acid-CoA ligase (dodecanoate transport via vectoral Co-A coupling), encoded by fadK [b1701] or fadD [b1805].
- Dodecanoyl-CoA (n-C12:0CoA) + H2O → H+ + Dodecanoate (n-C12:0) + Coenzyme A in the cytosol. Fatty-acid-CoA thioesterase (dodecanoate) (EC 3.1.2.2), encoded by tesB [b0452].
- H+ [periplasm] + ATP [cytosol] + Tetradecanoate (n-C14:0) [periplasm] + Coenzyme A [cytosol] → H+ [cytosol] + Tetradecanoyl-CoA (n-C14:0CoA) [cytosol] + Diphosphate [cytosol] + AMP [cytosol]. Fatty-acid-CoA ligase (tetradecanoate transport via vectoral Co-A coupling), encoded by fadK [b1701] or fadD [b1805].
- Tetradecanoyl-CoA (n-C14:0CoA) + H2O → H+ + Tetradecanoate (n-C14:0) + Coenzyme A in the cytosol. Fatty-acid-CoA thioesterase (tetradecanoate) (EC 3.1.2.2), encoded by tesB [b0452].
- ATP + 2 D-Alanine ⇌ H+ + ADP + Phosphate + D-Alanyl-D-alanine in the cytosol. D-alanine-D-alanine ligase (reversible) (EC 6.3.2.4), encoded by ddlA [b0381] or ddlB [b0092].
- Octadecenoate (n-C18:1) [periplasm] + H+ [periplasm] + ATP [cytosol] + Coenzyme A [cytosol] → H+ [cytosol] + Octadecenoyl-CoA (n-C18:1CoA) [cytosol] + Diphosphate [cytosol] + AMP [cytosol]. Fatty-acid-CoA ligase (octadecenoate transport via vectoral Co-A coupling), encoded by fadD [b1805] or fadK [b1701].
- Octadecenoyl-CoA (n-C18:1CoA) + H2O → H+ + Octadecenoate (n-C18:1) + Coenzyme A in the cytosol. Fatty-acid-CoA thioesterase (octadecenoate), encoded by tesB [b0452].
- H+ [periplasm] + ATP [cytosol] + Tetradecenoate (n-C14:1) [periplasm] + Coenzyme A [cytosol] → H+ [cytosol] + Tetradecenoyl-CoA (n-C14:1CoA) [cytosol] + Diphosphate [cytosol] + AMP [cytosol]. Fatty-acid-CoA ligase (tetradecenoate transport via vectoral Co-A coupling), encoded by fadK [b1701] or fadD [b1805].
- Tetradecenoyl-CoA (n-C14:1CoA) + H2O → H+ + Tetradecenoate (n-C14:1) + Coenzyme A in the cytosol. Fatty-acid-CoA thioesterase (tetradecenoate), encoded by tesB [b0452].
- H+ [periplasm] + ATP [cytosol] + Coenzyme A [cytosol] + Hexadecenoate (n-C16:1) [periplasm] → H+ [cytosol] + Hexadecenoyl-CoA (n-C16:1CoA) [cytosol] + Diphosphate [cytosol] + AMP [cytosol]. Fatty-acid-CoA ligase (hexadecenoate transport via vectoral Co-A coupling), encoded by fadD [b1805] or fadK [b1701].
- Hexadecenoyl-CoA (n-C16:1CoA) + H2O → H+ + Hexadecenoate (n-C16:1) + Coenzyme A in the cytosol. Fatty-acid-CoA thioesterase (hexadecenoate), encoded by tesB [b0452].
- H+ + Acetoacetyl-ACP + Nicotinamide adenine dinucleotide phosphate - reduced ⇌ Nicotinamide adenine dinucleotide phosphate + (3R)-3-Hydroxyacyl-[acyl-carrier protein] in the cytosol. 3-oxoacyl-[acyl-carrier-protein] reductase (n-C4:0) (EC 1.1.1.100), encoded by fabG [b1093].
- (3R)-3-Hydroxyacyl-[acyl-carrier protein] → H2O + But-2-enoyl-[acyl-carrier protein] in the cytosol. 3-hydroxyacyl-[acyl-carrier-protein] dehydratase (n-C4:0) (EC 4.2.1.58), encoded by fabA [b0954] or fabZ [b0180].
- H+ + Nicotinamide adenine dinucleotide phosphate - reduced + But-2-enoyl-[acyl-carrier protein] → Butyryl-ACP (n-C4:0ACP) + Nicotinamide adenine dinucleotide phosphate in the cytosol. Enoyl-[acyl-carrier-protein] reductase (NADPH) (n-C4:0) (EC 2.3.1.86), encoded by fabI [b1288].
- H+ + Butyryl-ACP (n-C4:0ACP) + Malonyl-[acyl-carrier protein] → 3-Oxohexanoyl-[acyl-carrier protein] + CO2 + Acyl carrier protein in the cytosol. 3-oxoacyl-[acyl-carrier-protein] synthase (n-C6:0) (EC 2.3.1.86), encoded by fabF [b1095] or fabB [b2323].
- 3-Oxohexanoyl-[acyl-carrier protein] + H+ + Nicotinamide adenine dinucleotide phosphate - reduced ⇌ Nicotinamide adenine dinucleotide phosphate + (R)-3-Hydroxyhexanoyl-[acyl-carrier protein] in the cytosol. 3-oxoacyl-[acyl-carrier-protein] reductase (n-C6:0) (EC 1.1.1.100, 2.3.1.-, 2.3.1.85), encoded by fabG [b1093].
- (R)-3-Hydroxyhexanoyl-[acyl-carrier protein] → Trans-Hex-2-enoyl-[acyl-carrier protein] + H2O in the cytosol. 3-hydroxyacyl-[acyl-carrier-protein] dehydratase (n-C6:0) (EC 2.3.1.-, 2.3.1.85, 2.3.1.86), encoded by fabA [b0954] or fabZ [b0180].
- H+ + Trans-Hex-2-enoyl-[acyl-carrier protein] + Nicotinamide adenine dinucleotide phosphate - reduced → Hexanoyl-ACP (n-C6:0ACP) + Nicotinamide adenine dinucleotide phosphate in the cytosol. Enoyl-[acyl-carrier-protein] reductase (NADPH) (n-C6:0) (EC 2.3.1.86), encoded by fabI [b1288].
- H+ + Hexanoyl-ACP (n-C6:0ACP) + Malonyl-[acyl-carrier protein] → CO2 + 3-Oxooctanoyl-[acyl-carrier protein] + Acyl carrier protein in the cytosol. 3-oxoacyl-[acyl-carrier-protein] synthase (n-C8:0) (EC 2.3.1.86), encoded by fabB [b2323] or fabF [b1095].
- H+ + Nicotinamide adenine dinucleotide phosphate - reduced + 3-Oxooctanoyl-[acyl-carrier protein] ⇌ (R)-3-Hydroxyoctanoyl-[acyl-carrier protein] + Nicotinamide adenine dinucleotide phosphate in the cytosol. 3-oxoacyl-[acyl-carrier-protein] reductase (n-C8:0) (EC 1.1.1.100, 2.3.1.-, 2.3.1.85), encoded by fabG [b1093].
- (R)-3-Hydroxyoctanoyl-[acyl-carrier protein] → Trans-Oct-2-enoyl-[acyl-carrier protein] + H2O in the cytosol. 3-hydroxyacyl-[acyl-carrier-protein] dehydratase (n-C8:0) (EC 2.3.1.-, 2.3.1.85, 2.3.1.86), encoded by fabA [b0954] or fabZ [b0180].
- H+ + Trans-Oct-2-enoyl-[acyl-carrier protein] + Nicotinamide adenine dinucleotide phosphate - reduced → Nicotinamide adenine dinucleotide phosphate + Octanoyl-ACP (n-C8:0ACP) in the cytosol. Enoyl-[acyl-carrier-protein] reductase (NADPH) (n-C8:0) (EC 2.3.1.86), encoded by fabI [b1288].
- H+ + Trans-Oct-2-enoyl-[acyl-carrier protein] + Nicotinamide adenine dinucleotide - reduced → Nicotinamide adenine dinucleotide + Octanoyl-ACP (n-C8:0ACP) in the cytosol. Enoyl-[acyl-carrier-protein] reductase (NADH) (n-C8:0) (EC 2.3.1.-), encoded by fabI [b1288].
- H+ + Trans-Hex-2-enoyl-[acyl-carrier protein] + Nicotinamide adenine dinucleotide - reduced → Hexanoyl-ACP (n-C6:0ACP) + Nicotinamide adenine dinucleotide in the cytosol. Enoyl-[acyl-carrier-protein] reductase (NADH) (n-C6:0) (EC 2.3.1.-), encoded by fabI [b1288].
- H+ + But-2-enoyl-[acyl-carrier protein] + Nicotinamide adenine dinucleotide - reduced → Nicotinamide adenine dinucleotide + Butyryl-ACP (n-C4:0ACP) in the cytosol. Enoyl-[acyl-carrier-protein] reductase (NADH) (n-C4:0) (EC 2.3.1.-), encoded by fabI [b1288].
- 4-Deoxy-L-threo-5-hexosulose uronate → 2,5-Diketo-3-deoxy-D-gluconate in the cytosol. 5-keto-4-deoxyuronate isomerase, encoded by kduI [b2843].
- Isoprimeverose + H2O → D-Glucose + D-Xylose in the cytosol. ?-D-xyloside xylohydrolase, encoded by yicI [b3656].
- H+ + GDP-4-oxo-L-fucose + Nicotinamide adenine dinucleotide phosphate - reduced → Nicotinamide adenine dinucleotide phosphate + GDP-L-fucose in the cytosol. GDP-4-oxo-L-fucose reductase (EC 1.1.1.271), encoded by fcl [b2052].
- GDP-D-mannose → H2O + GDP-4-dehydro-6-deoxy-D-mannose in the cytosol. GDP-D-mannose dehydratase (EC 4.2.1.47), encoded by gmd [b2053].
- GDP-4-dehydro-6-deoxy-D-mannose → GDP-4-oxo-L-fucose in the cytosol. GDP-4-dehydro-6-deoxy-D-mannose epimerase (EC 5), encoded by fcl [b2052].
- H+ + D-Mannose 1-phosphate + GDP → Phosphate + GDP-D-mannose in the cytosol. Mannose-1-phosphate guanylyltransferase (GDP) (EC 2.7.7.22), encoded by cpsB [b2049].
- GDP-D-mannose + H2O → H+ + GDP + D-Mannose in the cytosol. GDP-mannose mannosyl hydrolase, encoded by gmm [b2051].
- GDP-D-mannose + H2O → 2 H+ + D-Mannose 1-phosphate + GMP in the cytosol. GDP-mannose phyrophosphatase (EC 3.6.1.-, 3.6.1.21), encoded by nudK [b2467].

Subsystem: Cell Envelope Biosynthesis